1423749.3 (emmamglass/ProbioticsAndWomensHealth): Sphingolipid metabolism
Organism: Limosilactobacillus gastricus DSM 16045
3 reactions and 5 genes.
The model file names no subsystems; reactions are grouped by the subsystem or pathway that their identifiers have in BiGG, VMH, KEGG or MetaCyc, so a group may be only a fragment of its pathway.
The model names genes by KEGG entries, such as lrt:LRI_1682. These are probably homologs, not this organism's own genes.

1. R06099 (rxn15402_c), EC 3.2.1.23
   LacCer + H2O ⇌ alpha-D-Galactose + Glucocerebroside  (cytosol)
   Genes: lrt:LRI_1682 or stj:SALIVA_1399 or lfr:LC40_0186

2. D-Glucosyl-N-acylsphingosine glucohydrolase (rxn15218_c), EC 3.2.1.45
   H2O + Glucocerebroside ⇌ Ceramide + ALPHA-D-GLUCOSE  (cytosol)
   Genes: asul:DFR86_04490

3. Digalactosylceramide galactohydrolase (rxn33707_c), EC 3.2.1.22
   Digalactosylceramide + H2O ⇌ Cerebroside + beta D-Galactose  (cytosol)
   Genes: lor:AYI71_00880

Genes: lrt:LRI_1682, stj:SALIVA_1399, lfr:LC40_0186, lor:AYI71_00880, asul:DFR86_04490